PlantCoreMetabolism v2.1.0 (corihart/Thesis_code): colanicacidbuildingblocksbiosynthesis
Organism: an organism or community that the file does not name
4 reactions.

1. MANNPISOM-RXN:Mannose-6-phosphate isomerase (MANNPISOM_RXN_c), EC 5.3.1.8
   FRUCTOSE-6P <-> MANNOSE-6P  (cytoplasm)

2. 2.7.7.13-RXN:Mannose-1-phosphate guanylyltransferase (2.7.7.13_RXN_c)
   MANNOSE-1P + GTP + 0.35 H+ -> GDP-MANNOSE + PPi  (cytoplasm)

3. GLUC1PURIDYLTRANS-RXN:UTP--glucose-1-phosphate uridylyltransferase (GLUC1PURIDYLTRANS_RXN_c), EC 2.7.7.9
   GLC-1-P + UTP + 0.46 H+ <-> UDP_GLUCOSE + PPi  (cytoplasm)

4. UGD-RXN:NIL (UGD_RXN_c), EC 1.1.1.22
   H2O + UDP_GLUCOSE + 2 NAD -> UDP-GLUCURONATE + 2 NADH + 3.1 H+  (cytoplasm)